Cysteine Metabolism in an organism or community that the file does not name
Subsystem of SRR9275011.asm1 (Gibbons-Lab/2021_microbiome_course_data), a genome-scale metabolic model of an organism or community that the file does not name. It holds 13 reactions and 14 genes.
The model file names no subsystems; reactions are grouped by the subsystem or pathway that their identifiers have in BiGG, VMH, KEGG or MetaCyc, so a group may be only a fragment of its pathway.

1. 3-sulfino-alanine transaminase (irreversible) (3SALATAi), EC 2.6.1.1
   3-Sulfino-L-alanine + 2-Oxoglutarate + H+ ⇌ 3-Sulfinopyruvate + L-Glutamate  (cytosol)
   Genes: k141_30_5

2. Alanyl aminopeptidase (cys-gly) (AMPTASECG), EC 3.4.11.1, 3.4.11.2, 3.4.11.23, 3.4.13.-, 3.4.13.18
   Cys Gly + H2O → L-Cysteine + Glycine  (cytosol)
   Genes: k141_55_33 or k141_63_5 or k141_79_119

3. Cysteine Desulfhydrase (CYSDS), EC 4.4.1.1, 4.4.1.28, 4.4.1.8
   L-Cysteine + H2O → Hydrogen sulfide + Ammonium + Pyruvate  (cytosol)
   Genes: k141_27_6 or k141_30_25 or k141_31_5 or k141_79_154

4. Cysteine synthase (CYSS), EC 2.5.1.47, 2.5.1.65
   O-Acetyl-L-serine + Hydrogen sulfide → Acetate + L-Cysteine + H+  (cytosol)
   Genes: k141_52_34 or k141_79_153

5. Cysteine desulfurase (CYSDSF)
   L-Cysteine ⇌ L-Alanine + Sulfur  (cytosol)
   Genes: k141_55_33

6. Cysteine transaminase (CYSTA), EC 2.6.1.1, 2.6.1.3
   2-Oxoglutarate + L-Cysteine → L-Glutamate + Mercaptopyruvate  (cytosol)
   Genes: k141_11_45 or k141_30_5

7. Cysteine synthase (CYSS_2), EC 2.5.1.47, 2.5.1.65
   O-Acetyl-L-serine + Hydrogen sulfide → Acetate + L-Cysteine + H+  (cytosol)
   Genes: k141_79_153

8. ASPA2
   3-Sulfino-L-alanine + 2-Oxoglutarate + H+ → 3-Sulfinopyruvate + L-Glutamate  (cytosol)
   Genes: k141_30_5

9. Phosphoadenylyl-sulfate reductase (thioredoxin) (PAPSR), EC 1.8.4.8
   3'-Phosphoadenylyl sulfate + Reduced thioredoxin → 2 H+ + Adenosine 3',5'-bisphosphate + Sulfite + Oxidized thioredoxin  (cytosol)
   Genes: k141_79_81

10. Serine O-acetyltransferase (SERAT), EC 2.3.1.30
   Acetyl-CoA + L-Serine ⇌ O-Acetyl-L-serine + CoA  (cytosol)
   Genes: k141_11_7 or k141_79_68

11. Cysteine synthase  Thiosulfate (AHSERL4), EC 2.5.1.47, 2.5.1.49, 4.2.99.8
   O-Acetyl-L-serine + Reduced thioredoxin + Thiosulfate → Acetate + L-Cysteine + H+ + Sulfite + Oxidized thioredoxin  (cytosol)
   Genes: k141_52_34 or k141_79_153

12. O-acetyl-L-serine sulfhydrylase (SLCYSS), EC 2.5.1.47
   O-Acetyl-L-serine + Thiosulfate → Acetate + S-Sulfo-L-cysteine  (cytosol)
   Genes: k141_31_5 or k141_79_153

13. S-sulfo-L-cysteine sulfite lyase (SCYSSL)
   2 Reduced glutathione + S-Sulfo-L-cysteine → L-Cysteine + Oxidized glutathione + H+ + Sulfite  (cytosol)